One subsystem of AGORA2 Klebsiella pneumoniae subsp pneumoniae KPNIH10, a genome-scale metabolic model of Klebsiella pneumoniae subsp pneumoniae KPNIH10, version 2.01: 26 reactions and 35 genes.
Reactions are grouped by the subsystem they have in other AGORA2 strains.

- cellobiose + Water => 2 D-glucose in the cytoplasm. 1,4-beta-D-Glucan glucohydrolase (EC 3.2.1.21), encoded by KPNIH10_RS21325 or KPNIH10_RS22200 or WP_002912825.1 or WP_004151964.1 or KPNIH10_RS14990 or KPNIH10_RS11575. MetaNetX MNXR6106.
- Water + alpha-Methyl-D-glucoside <=> D-glucose + methanol in the cytoplasm. beta-glucosidase (methyl-alpha-D-glucoside) (EC 3.2.1.21), encoded by KPNIH10_RS21325 or KPNIH10_RS22200 or WP_002912825.1 or WP_004151964.1 or KPNIH10_RS14990. MetaNetX MNXR94312.
- Water + beta-Methylglucoside <=> D-glucose + methanol in the cytoplasm. beta-glucosidase (EC 3.2.1.21), encoded by WP_004151964.1 or WP_002912825.1 or KPNIH10_RS22200 or KPNIH10_RS21325 or KPNIH10_RS14990. MetaNetX MNXR94313.
- 2 Sucrose <=> 1F-beta-D-Fructosylsucrose + D-glucose in the cytoplasm. Sucrose:sucrose 1F-beta-D-fructosyltransferase, encoded by KPNIH10_RS09570 or WP_002898217.1.
- ATP + cellobiose => 6-Phospho-beta-D-glucosyl-(1,4)-D-glucose + ADP + proton in the cytoplasm. beta-glucoside kinase, cellobiose kinase, encoded by KPNIH10_RS10235 or WP_004150819.1. MetaNetX MNXR26477.
- Water + Sucrose 6-phosphate => D-Fructose + D-Glucose 6-phosphate in the cytoplasm. beta-fructofuranosidase (EC 3.2.1.26), no gene assigned. MetaNetX MNXR82862.
- D-Glucose 6-phosphate + UDPglucose => proton + alpha,alpha-Trehalose 6-phosphate + UDP in the cytoplasm. alpha,alpha-trehalose-phosphate synthase (UDP-forming) (EC 2.4.1.15), encoded by KPNIH10_RS17295. MetaNetX MNXR69996.
- Water + alpha,alpha-Trehalose 6-phosphate => D-Glucose 6-phosphate + D-glucose in the cytoplasm. trehalose-6-phosphate hydrolase (EC 3.2.1.93), encoded by KPNIH10_RS02695. MetaNetX MNXR93690.
- Water + alpha,alpha-Trehalose 6-phosphate => hydrogenphosphate + Trehalose in the cytoplasm. trehalose-phosphatase (EC 3.1.3.12), encoded by KPNIH10_RS17300. MetaNetX MNXR5121.
- Trehalose <=> Maltose in the cytoplasm. maltose trehalose isomerase (EC 5.4.99.16), encoded by KPNIH10_RS14345. MetaNetX MNXR3648.
- Maltose + maltotriose => D-glucose + Maltotetraose in the cytoplasm. Amylomaltase (maltotriose) (EC 2.4.1.25), encoded by KPNIH10_RS25375. MetaNetX MNXR94163.
- Maltose + Maltotetraose => D-glucose + maltopentaose in the cytoplasm. Amylomaltase (maltotetraose) (EC 2.4.1.25), encoded by KPNIH10_RS25375. MetaNetX MNXR94164.
- Maltose + maltopentaose => D-glucose + Maltohexaose in the cytoplasm. Amylomaltase (maltopentaose) (EC 2.4.1.25), encoded by KPNIH10_RS25375. MetaNetX MNXR94165.
- Maltose + Maltohexaose => D-glucose + maltoheptaose in the cytoplasm. Amylomaltase (maltohexaose) (EC 2.4.1.25), encoded by KPNIH10_RS25375. MetaNetX MNXR94166.
- maltoheptaose + hydrogenphosphate <=> D-Glucose 1-phosphate + Maltohexaose in the cytoplasm. Maltodextrin phosphorylase (maltoheptaose) (EC 2.4.1.1), encoded by WP_004151407.1 or KPNIH10_RS25380. MetaNetX MNXR39736.
- 3-Phospho-D-glyceroyl phosphate + D-Glucose 1-phosphate => 3-Phospho-D-glycerate + Alpha-D-Glucose 1,6-bisphosphate in the cytoplasm. 3 phospho D glyceroyl phosphate alpha D glucose 1 phosphate 6 phosphotransferase, encoded by KPNIH10_RS00240 or KPNIH10_RS00395.
- 2 D-Glucose 1-phosphate + proton => Alpha-D-Glucose 1,6-bisphosphate + D-glucose in the cytoplasm. D Glucose 1 phosphate D glucose 1 phosphate 6 phosphotransferase irreversible, encoded by WP_002921921.1.
- maltopentaose + hydrogenphosphate <=> D-Glucose 1-phosphate + Maltotetraose in the cytoplasm. Maltodextrin phosphorylase (maltopentaose) (EC 2.4.1.1), encoded by WP_004151407.1 or KPNIH10_RS25380. MetaNetX MNXR83380.
- Maltohexaose + hydrogenphosphate <=> D-Glucose 1-phosphate + maltopentaose in the cytoplasm. Maltodextrin phosphorylase (maltohexaose) (EC 2.4.1.1), encoded by KPNIH10_RS25380 or WP_004151407.1. MetaNetX MNXR39735.
- Water + Maltose => 2 D-glucose in the cytoplasm. Alpha-Glucosidase (EC 3.2.1.20), encoded by WP_002895882.1 or KPNIH10_RS08760 or WP_002890351.1 or KPNIH10_RS05685. KEGG R00028; MetaNetX MNXR101350.
- Acetyl-CoA + Maltose <=> Acetyl-maltose + Coenzyme A in the cytoplasm. maltose O-acetyltransferase (EC 2.3.1.79), encoded by WP_002892030.1 or KPNIH10_RS06185. MetaNetX MNXR3392.
- Water + Trehalose => 2 D-glucose in the cytoplasm. Alpha, Alpha-Trehalase (EC 3.2.1.28), encoded by KPNIH10_RS16815 or KPNIH10_RS25805. KEGG R06103; MetaNetX MNXR95163.
- ADP alpha-D-glucoside(2-) => ADP + Glycogen + proton in the cytoplasm. glycogen synthase (ADPGlc) (EC 2.4.1.21), encoded by KPNIH10_RS25425. MetaNetX MNXR80378.
- Glycogen + hydrogenphosphate => D-Glucose 1-phosphate in the cytoplasm. glycogen phosphorylase, encoded by KPNIH10_RS25380 or WP_004151407.1 or WP_002920561.1 or KPNIH10_RS25420. MetaNetX MNXR93939.
- Water + Maltose 6-phosphate => D-Glucose 6-phosphate + D-glucose in the cytoplasm. maltose-6-phosphate hydrolase (EC 3.2.1.122), encoded by KPNIH10_RS13490 or KPNIH10_RS26595 or KPNIH10_RS26970. MetaNetX MNXR93691.
- Water + UDPglucose => D-Glucose 1-phosphate + 2 proton + UMP in the cytoplasm. UDPglucose Pyrophosphohydrolase (EC 3.6.1.45, 3.6.1.8, 3.6.1.9), encoded by KPNIH10_RS06300. KEGG R00287; MetaNetX MNXR105070.

Genes: KPNIH10_RS25375, KPNIH10_RS21325, KPNIH10_RS22200, WP_002912825.1, WP_004151964.1, KPNIH10_RS14990, KPNIH10_RS11575, KPNIH10_RS10235, WP_004150819.1, KPNIH10_RS00240, KPNIH10_RS00395, WP_002921921.1, KPNIH10_RS25380, WP_004151407.1, WP_002920561.1, KPNIH10_RS25420, KPNIH10_RS25425, WP_002895882.1, KPNIH10_RS08760, WP_002890351.1, KPNIH10_RS05685, KPNIH10_RS13490, KPNIH10_RS26595, KPNIH10_RS26970, WP_002892030.1, KPNIH10_RS06185, KPNIH10_RS14345, KPNIH10_RS09570, WP_002898217.1, KPNIH10_RS02695, KPNIH10_RS17300, KPNIH10_RS17295, KPNIH10_RS16815, KPNIH10_RS25805, KPNIH10_RS06300

Subsystem: Starch and sucrose metabolism